A KEGG organism pathway
Organism: Burkholderia thailandensis USAMRU Malaysia #20 (Prokaryotes > Bacteria > Betaproteobacteria > Burkholderia)
Genes are placed on KEGG's reference pathway by orthology. The organism may not use every step.
Only part of this genome's gene assignments is listed here.

[Reaction sequence 1]
(1) Sedoheptulose 7-phosphate <=> D-glycero-beta-D-manno-Heptose 7-phosphate (R05645, EC 5.3.1.28). Catalysed by D-sedoheptulose 7-phosphate isomerase: gmhA (BTRA_727).
(2) D-glycero-beta-D-manno-Heptose 7-phosphate => D-glycero-beta-D-manno-Heptose 1,7-bisphosphate. ATP + D-glycero-beta-D-manno-Heptose 7-phosphate <=> ADP + D-glycero-beta-D-manno-Heptose 1,7-bisphosphate (R05646, EC 2.7.1.167). Catalysed by D-glycero-beta-D-manno-heptose-7-phosphate kinase: rfaE (BTRA_1561).
(3) D-glycero-beta-D-manno-Heptose 1,7-bisphosphate => D-glycero-beta-D-manno-Heptose 1-phosphate. D-glycero-beta-D-manno-Heptose 1,7-bisphosphate + H2O <=> D-glycero-beta-D-manno-Heptose 1-phosphate + Orthophosphate (R05647, EC 3.1.3.82). Catalysed by D-glycero-D-manno-heptose 1,7-bisphosphate phosphatase: BTRA_3460.
(4) D-glycero-beta-D-manno-Heptose 1-phosphate => ADP-D-glycero-beta-D-manno-heptose. ATP + D-glycero-beta-D-manno-Heptose 1-phosphate <=> Diphosphate + ADP-D-glycero-beta-D-manno-heptose (R05644, EC 2.7.7.70). Catalysed by D-glycero-beta-D-manno-heptose 1-phosphate adenylyltransferase: rfaE (BTRA_212).
(5) ADP-D-glycero-beta-D-manno-heptose <=> ADP-L-glycero-beta-D-manno-heptose (R05176, EC 5.1.3.20). Catalysed by ADP-L-glycero-D-manno-heptose 6-epimerase: rfaD (BTRA_1562).

[Reaction sequence 2]
(1) D-Ribulose 5-phosphate <=> D-Arabinose 5-phosphate. D-Arabinose 5-phosphate <=> D-Ribulose 5-phosphate (R01530, EC 5.3.1.13). Catalysed by arabinose-5-phosphate isomerase: BTRA_1261, BTRA_88.
(2) D-Arabinose 5-phosphate => 3-Deoxy-D-manno-octulosonate 8-phosphate. 3-Deoxy-D-manno-octulosonate 8-phosphate + Orthophosphate <=> Phosphoenolpyruvate + D-Arabinose 5-phosphate + H2O (R03254, EC 2.5.1.55). Catalysed by 2-dehydro-3-deoxyphosphooctonate aldolase (KDO 8-P synthase): kdsA (BTRA_1259), kdsA (BTRA_1818).
(3) 3-Deoxy-D-manno-octulosonate 8-phosphate => 3-Deoxy-D-manno-octulosonate. 3-Deoxy-D-manno-octulosonate 8-phosphate + H2O <=> 3-Deoxy-D-manno-octulosonate + Orthophosphate (R03350, EC 3.1.3.45). Catalysed by 3-deoxy-D-manno-octulosonate 8-phosphate phosphatase (KDO 8-P phosphatase): BTRA_1260, BTRA_89.
(4) 3-Deoxy-D-manno-octulosonate => CMP-3-deoxy-D-manno-octulosonate. CTP + 3-Deoxy-D-manno-octulosonate <=> Diphosphate + CMP-3-deoxy-D-manno-octulosonate (R03351, EC 2.7.7.38). Catalysed by 3-deoxy-manno-octulosonate cytidylyltransferase (CMP-KDO synthetase): kdsB (BTRA_3277).

[Reaction sequence 3]
(1) D-Glucose 1-phosphate => dTDP-glucose. dTTP + D-Glucose 1-phosphate <=> Diphosphate + dTDP-glucose (R02328, EC 2.7.7.24). Catalysed by glucose-1-phosphate thymidylyltransferase: rfbA (BTRA_1352).
(2) dTDP-glucose => dTDP-4-oxo-6-deoxy-D-glucose. dTDP-glucose <=> dTDP-4-oxo-6-deoxy-D-glucose + H2O (R06513, EC 4.2.1.46). Catalysed by dTDP-glucose 4,6-dehydratase: rfbB (BTRA_1351).
(3) dTDP-4-oxo-6-deoxy-D-glucose <=> dTDP-4-dehydro-beta-L-rhamnose (R06514, EC 5.1.3.13). Catalysed by dTDP-4-dehydrorhamnose 3,5-epimerase: rfbC (BTRA_1353).
(4) dTDP-4-dehydro-beta-L-rhamnose => dTDP-L-rhamnose. dTDP-L-rhamnose + NADP+ <=> dTDP-4-dehydro-beta-L-rhamnose + NADPH + H+ (R02777, EC 1.1.1.133). Catalysed by dTDP-4-dehydrorhamnose reductase: rfbD (BTRA_1354).

[Reaction sequence 4]
(1) D-Fructose 6-phosphate => D-Mannose 6-phosphate. D-Mannose 6-phosphate <=> D-Fructose 6-phosphate (R00772, EC 5.3.1.8). Catalysed by mannose-1-phosphate guanylyltransferase / mannose-6-phosphate isomerase: BTRA_1223, BTRA_55, BTRA_5596.
(2) D-Mannose 6-phosphate <=> D-Mannose 1-phosphate (R01818, EC 5.4.2.8). Catalysed by phosphomannomutase / phosphoglucomutase: BTRA_1371.
(3) D-Mannose 1-phosphate <=> GDP-mannose. GTP + D-Mannose 1-phosphate <=> Diphosphate + GDP-mannose (R00885, EC 2.7.7.13). Catalysed by mannose-1-phosphate guanylyltransferase / mannose-6-phosphate isomerase: BTRA_1223, BTRA_55, BTRA_5596.
(4) GDP-mannose => GDP-4-dehydro-6-deoxy-D-mannose. GDP-mannose <=> GDP-4-dehydro-6-deoxy-D-mannose + H2O (R00888, EC 4.2.1.47). Catalysed by GDPmannose 4,6-dehydratase: gmd (BTRA_1230), gmd (BTRA_3478).
(5) GDP-4-dehydro-6-deoxy-D-mannose => GDP-4-amino-4,6-dideoxy-alpha-D-mannose. GDP-4-amino-4,6-dideoxy-alpha-D-mannose + 2-Oxoglutarate <=> GDP-4-dehydro-6-deoxy-D-mannose + L-Glutamate (R10460, EC 2.6.1.102). Catalysed by perosamine synthetase: BTRA_4654.

[Reaction sequence 5]
(1) GDP-mannose => GDP-4-dehydro-6-deoxy-D-mannose. Reaction R00888 (gmd), as in step 4 of reaction sequence 4.
(2) GDP-4-dehydro-6-deoxy-D-mannose => GDP-6-deoxy-D-talose. GDP-6-deoxy-D-talose + NAD+ <=> GDP-4-dehydro-6-deoxy-D-mannose + NADH + H+ (R03396, EC 1.1.1.135). Catalysed by GDP-6-deoxy-D-talose 4-dehydrogenase: BTRA_1231, BTRA_3476. Alternatively: GDP-6-deoxy-D-talose + NADP+ <=> GDP-4-dehydro-6-deoxy-D-mannose + NADPH + H+ (R03398, EC 1.1.1.135). Catalysed by GDP-6-deoxy-D-talose 4-dehydrogenase: BTRA_1231, BTRA_3476.

[Reaction sequence 6 (genes listed for only part of it)]
(1) D-Glucose 1-phosphate <=> CDP-glucose. CTP + D-Glucose 1-phosphate <=> Diphosphate + CDP-glucose (R00956, EC 2.7.7.33). Catalysed by glucose-1-phosphate cytidylyltransferase: rfbF (BTRA_4657).
(2) CDP-glucose => CDP-4-dehydro-6-deoxy-D-glucose. CDP-glucose <=> CDP-4-dehydro-6-deoxy-D-glucose + H2O (R02426, EC 4.2.1.45). Catalysed by CDP-glucose 4,6-dehydratase: rfbG (BTRA_4656).
(3) CDP-4-dehydro-6-deoxy-D-glucose => CDP-4-dehydro-3,6-dideoxy-D-glucose. CDP-4-dehydro-3,6-dideoxy-D-glucose + NAD+ + H2O <=> CDP-4-dehydro-6-deoxy-D-glucose + NADH + H+ (R03391, EC 1.17.1.1). Catalysed by CDP-4-dehydro-6-deoxyglucose reductase, E3: BTRA_3223; CDP-4-dehydro-6-deoxyglucose reductase, E1: ddhC (BTRA_4655). Alternatively: CDP-4-dehydro-3,6-dideoxy-D-glucose + NADP+ + H2O <=> CDP-4-dehydro-6-deoxy-D-glucose + NADPH + H+ (R03392, EC 1.17.1.1). Catalysed by CDP-4-dehydro-6-deoxyglucose reductase, E3: BTRA_3223; CDP-4-dehydro-6-deoxyglucose reductase, E1: ddhC.
(4) CDP-4-dehydro-3,6-dideoxy-D-glucose => CDP-3,6-dideoxy-D-glucose. Reaction R04265.
(5) CDP-3,6-dideoxy-D-glucose <=> CDP-3,6-dideoxy-D-mannose. Reaction R04266.

[Reaction sequence 7 (genes listed for only part of it)]
(1) UDP-glucose => UDP-glucuronate. UDP-glucose + H2O + 2 NAD+ <=> UDP-glucuronate + 2 NADH + 2 H+ (R00286, EC 1.1.1.22). Catalysed by UDPglucose 6-dehydrogenase: BTRA_1560, BTRA_5598.
(2) UDP-glucuronate => UDP-L-Ara4O. Reaction R07658.
(3) UDP-L-Ara4O => UDP-L-Ara4N. Reaction R07659.
(4) UDP-L-Ara4N => UDP-L-Ara4FN. Reaction R07660.
(5) UDP-L-Ara4FN => Undecaprenyl phosphate alpha-L-Ara4FN. UDP-L-Ara4FN + di-trans,poly-cis-Undecaprenyl phosphate <=> Undecaprenyl phosphate alpha-L-Ara4FN + UDP (R07661, EC 2.4.2.53). Catalysed by undecaprenyl-phosphate 4-deoxy-4-formamido-L-arabinose transferase: arnC (BTRA_2151).
(6) Undecaprenyl phosphate alpha-L-Ara4FN => Undecaprenyl phosphate alpha-L-Ara4N. Undecaprenyl phosphate alpha-L-Ara4FN + H2O <=> Undecaprenyl phosphate alpha-L-Ara4N + Formate (R07662, EC 3.5.1.-). Catalysed by undecaprenyl phosphate-alpha-L-ara4FN deformylase: BTRA_2148.

[Reaction sequence 8 (genes listed for only part of it)]
(1) Sedoheptulose 7-phosphate <=> D-glycero-alpha-D-manno-Heptose 7-phosphate (R09769, EC 5.3.1.28). Catalysed by D-sedoheptulose 7-phosphate isomerase: gmhA.
(2) D-glycero-alpha-D-manno-Heptose 7-phosphate => D-glycero-alpha-D-manno-Heptose 1,7-bisphosphate. Reaction R09770.
(3) D-glycero-alpha-D-manno-Heptose 1,7-bisphosphate => D-glycero-alpha-D-manno-Heptose 1-phosphate. D-glycero-alpha-D-manno-Heptose 1,7-bisphosphate + H2O <=> D-glycero-alpha-D-manno-Heptose 1-phosphate + Orthophosphate (R09771, EC 3.1.3.83). Catalysed by D-glycero-D-manno-heptose 1,7-bisphosphate phosphatase: BTRA_3460.
(4) D-glycero-alpha-D-manno-Heptose 1-phosphate => GDP-D-glycero-alpha-D-manno-heptose. Reaction R09772.

[Further reactions]
* UDP-N-acetyl-alpha-D-glucosamine <=> UDP-N-acetyl-D-mannosamine (R00420, EC 5.1.3.14). Catalysed by UDP-N-acetylglucosamine 2-epimerase (non-hydrolysing): BTRA_5398.
* D-Glucose 1-phosphate <=> UDP-glucose. UTP + D-Glucose 1-phosphate <=> Diphosphate + UDP-glucose (R00289, EC 2.7.7.9). Catalysed by UTP--glucose-1-phosphate uridylyltransferase: galU (BTRA_1262), galU (BTRA_2583), galU (BTRA_3485).
* N-Acetyl-alpha-D-glucosamine 1-phosphate => UDP-N-acetyl-alpha-D-glucosamine. UTP + N-Acetyl-alpha-D-glucosamine 1-phosphate <=> Diphosphate + UDP-N-acetyl-alpha-D-glucosamine (R00416, EC 2.7.7.23). Catalysed by bifunctional UDP-N-acetylglucosamine pyrophosphorylase / glucosamine-1-phosphate N-acetyltransferase: glmU (BTRA_287).

The pathway described above: O-Antigen nucleotide sugar biosynthesis - Burkholderia thailandensis USAMRU Malaysia #20
KEGG pathway bthm00541
Class: Metabolism > Glycan biosynthesis and metabolism

[Modules complete in this genome]
* CMP-KDO biosynthesis, ribulose-5P => CMP-KDO (M00063)
* ADP-LDmanHep biosynthesis, sedoheptulose-7P => ADP-LDmanHep (M00064)
* dTDP-L-Rha biosynthesis, Glc-1P => dTDP-L-Rha (M00793)
* GDP-D-Rha4N biosynthesis, Fru-6P => GDP-D-Rha4N (M01006)
* GDP-6-deoxy-Tal biosynthesis, GDP-Man => GDP-6-deoxy-Tal (M01019)
